A KEGG organism pathway
Organism: Pseudomonas sp. VLB120 (Prokaryotes > Bacteria > other Gammaproteobacteria > Pseudomonas)
Derived from the reference map by orthology, which does not show that the pathway is active here.
Only part of this genome's gene assignments is listed here.

Reactions
  D-Glucose 1-phosphate => dTDP-glucose. dTTP + D-Glucose 1-phosphate <=> Diphosphate + dTDP-glucose (R02328, EC 2.7.7.24). Catalysed by glucose-1-phosphate thymidylyltransferase: PVLB_06670.
  dTDP-glucose => dTDP-4-oxo-6-deoxy-D-glucose. dTDP-glucose <=> dTDP-4-oxo-6-deoxy-D-glucose + H2O (R06513, EC 4.2.1.46). Catalysed by dTDP-glucose 4,6-dehydratase: PVLB_06660.

The pathway described above: Acarbose and validamycin biosynthesis - Pseudomonas sp. VLB120
KEGG pathway psv00525
Class: Metabolism > Biosynthesis of other secondary metabolites
